A KEGG organism pathway
Organism: Arcobacter roscoffensis (Prokaryotes > Bacteria > Campylobacterota > Arcobacter) (part 1 of 6)
Projected from a reference pathway through KEGG orthologs, so not all of it need apply to this organism.

Reaction sequence 1:
1) Acetyl-[acyl-carrier protein] + Malonyl-[acyl-carrier protein] <=> Acetoacetyl-[acp]. Acetyl-[acyl-carrier protein] + Malonyl-[acyl-carrier protein] <=> Acetoacetyl-[acp] + CO2 + Acyl-carrier protein (R04355, EC 2.3.1.179). Catalysed by 3-oxoacyl-[acyl-carrier-protein] synthase II: NJU99_01980.
2) Acetoacetyl-[acp] <=> (3R)-3-Hydroxybutanoyl-[acyl-carrier protein]. (3R)-3-Hydroxybutanoyl-[acyl-carrier protein] + NADP+ <=> Acetoacetyl-[acp] + NADPH + H+ (R04533, EC 1.1.1.100). Catalysed by 3-oxoacyl-[acyl-carrier protein] reductase: fabG (NJU99_01990), NJU99_03805.
3) (3R)-3-Hydroxybutanoyl-[acyl-carrier protein] <=> But-2-enoyl-[acyl-carrier protein]. (3R)-3-Hydroxybutanoyl-[acyl-carrier protein] <=> But-2-enoyl-[acyl-carrier protein] + H2O (R04428, EC 4.2.1.59). Catalysed by 3-hydroxyacyl-[acyl-carrier-protein] dehydratase: fabZ (NJU99_14410).
4) But-2-enoyl-[acyl-carrier protein] <=> Butyryl-[acp]. Butyryl-[acp] + NAD+ <=> But-2-enoyl-[acyl-carrier protein] + NADH + H+ (R04429, EC 1.3.1.9). Catalysed by enoyl-[acyl-carrier protein] reductase I: fabI (NJU99_01515). Alternatively: Butyryl-[acp] + NADP+ <=> But-2-enoyl-[acyl-carrier protein] + NADPH + H+ (R04430, EC 1.3.1.10). Catalysed by enoyl-[acyl-carrier protein] reductase I: fabI.
5) Butyryl-[acp] + Malonyl-[acyl-carrier protein] <=> 3-Oxohexanoyl-[acp]. Butyryl-[acp] + Malonyl-[acyl-carrier protein] <=> 3-Oxohexanoyl-[acp] + CO2 + Acyl-carrier protein (R04952, EC 2.3.1.179). Catalysed by 3-oxoacyl-[acyl-carrier-protein] synthase II: NJU99_01980.
6) 3-Oxohexanoyl-[acp] <=> (3R)-3-Hydroxyhexanoyl-[acyl-carrier protein]. (3R)-3-Hydroxyhexanoyl-[acyl-carrier protein] + NADP+ <=> 3-Oxohexanoyl-[acp] + NADPH + H+ (R04953, EC 1.1.1.100). Catalysed by 3-oxoacyl-[acyl-carrier protein] reductase: fabG, NJU99_03805.
7) (3R)-3-Hydroxyhexanoyl-[acyl-carrier protein] <=> trans-Hex-2-enoyl-[acp]. (3R)-3-Hydroxyhexanoyl-[acyl-carrier protein] <=> trans-Hex-2-enoyl-[acp] + H2O (R04954, EC 4.2.1.59). Catalysed by 3-hydroxyacyl-[acyl-carrier-protein] dehydratase: fabZ.
8) trans-Hex-2-enoyl-[acp] <=> Hexanoyl-[acp]. Hexanoyl-[acp] + NAD+ <=> trans-Hex-2-enoyl-[acp] + NADH + H+ (R04955, EC 1.3.1.9). Catalysed by enoyl-[acyl-carrier protein] reductase I: fabI. Alternatively: Hexanoyl-[acp] + NADP+ <=> trans-Hex-2-enoyl-[acp] + NADPH + H+ (R04956, EC 1.3.1.10). Catalysed by enoyl-[acyl-carrier protein] reductase I: fabI.
9) Hexanoyl-[acp] + Malonyl-[acyl-carrier protein] <=> 3-Oxooctanoyl-[acp]. Hexanoyl-[acp] + Malonyl-[acyl-carrier protein] <=> 3-Oxooctanoyl-[acp] + CO2 + Acyl-carrier protein (R04957, EC 2.3.1.179). Catalysed by 3-oxoacyl-[acyl-carrier-protein] synthase II: NJU99_01980.
10) 3-Oxooctanoyl-[acp] <=> (3R)-3-Hydroxyoctanoyl-[acyl-carrier protein]. (3R)-3-Hydroxyoctanoyl-[acyl-carrier protein] + NADP+ <=> 3-Oxooctanoyl-[acp] + NADPH + H+ (R04536, EC 1.1.1.100). Catalysed by 3-oxoacyl-[acyl-carrier protein] reductase: fabG, NJU99_03805.
11) (3R)-3-Hydroxyoctanoyl-[acyl-carrier protein] <=> trans-Oct-2-enoyl-[acp]. (3R)-3-Hydroxyoctanoyl-[acyl-carrier protein] <=> trans-Oct-2-enoyl-[acp] + H2O (R04537, EC 4.2.1.59). Catalysed by 3-hydroxyacyl-[acyl-carrier-protein] dehydratase: fabZ.
12) trans-Oct-2-enoyl-[acp] <=> Octanoyl-[acp]. Octanoyl-[acp] + NAD+ <=> trans-Oct-2-enoyl-[acp] + NADH + H+ (R04958, EC 1.3.1.9). Catalysed by enoyl-[acyl-carrier protein] reductase I: fabI. Alternatively: Octanoyl-[acp] + NADP+ <=> trans-Oct-2-enoyl-[acp] + NADPH + H+ (R04959, EC 1.3.1.10). Catalysed by enoyl-[acyl-carrier protein] reductase I: fabI.
13) Octanoyl-[acp] + Malonyl-[acyl-carrier protein] <=> 3-Oxodecanoyl-[acp]. Octanoyl-[acp] + Malonyl-[acyl-carrier protein] <=> 3-Oxodecanoyl-[acp] + CO2 + Acyl-carrier protein (R04960, EC 2.3.1.179). Catalysed by 3-oxoacyl-[acyl-carrier-protein] synthase II: NJU99_01980.
14) 3-Oxodecanoyl-[acp] <=> (3R)-3-Hydroxydecanoyl-[acyl-carrier protein]. (3R)-3-Hydroxydecanoyl-[acyl-carrier protein] + NADP+ <=> 3-Oxodecanoyl-[acp] + NADPH (R04534, EC 1.1.1.100). Catalysed by 3-oxoacyl-[acyl-carrier protein] reductase: fabG, NJU99_03805.
15) (3R)-3-Hydroxydecanoyl-[acyl-carrier protein] <=> trans-Dec-2-enoyl-[acp]. (3R)-3-Hydroxydecanoyl-[acyl-carrier protein] <=> trans-Dec-2-enoyl-[acp] + H2O (R04535, EC 4.2.1.59). Catalysed by 3-hydroxyacyl-[acyl-carrier-protein] dehydratase: fabZ.
16) trans-Dec-2-enoyl-[acp] <=> Decanoyl-[acp]. Decanoyl-[acp] + NAD+ <=> trans-Dec-2-enoyl-[acp] + NADH + H+ (R04961, EC 1.3.1.9). Catalysed by enoyl-[acyl-carrier protein] reductase I: fabI. Alternatively: Decanoyl-[acp] + NADP+ <=> trans-Dec-2-enoyl-[acp] + NADPH + H+ (R04962, EC 1.3.1.10). Catalysed by enoyl-[acyl-carrier protein] reductase I: fabI.
17) Decanoyl-[acp] + Malonyl-[acyl-carrier protein] <=> 3-Oxododecanoyl-[acp]. Decanoyl-[acp] + Malonyl-[acyl-carrier protein] <=> 3-Oxododecanoyl-[acp] + CO2 + Acyl-carrier protein (R04963, EC 2.3.1.179). Catalysed by 3-oxoacyl-[acyl-carrier-protein] synthase II: NJU99_01980.
18) 3-Oxododecanoyl-[acp] <=> (3R)-3-Hydroxydodecanoyl-[acyl-carrier protein]. (3R)-3-Hydroxydodecanoyl-[acyl-carrier protein] + NADP+ <=> 3-Oxododecanoyl-[acp] + NADPH + H+ (R04964, EC 1.1.1.100). Catalysed by 3-oxoacyl-[acyl-carrier protein] reductase: fabG, NJU99_03805.
19) (3R)-3-Hydroxydodecanoyl-[acyl-carrier protein] <=> trans-Dodec-2-enoyl-[acp]. (3R)-3-Hydroxydodecanoyl-[acyl-carrier protein] <=> trans-Dodec-2-enoyl-[acp] + H2O (R04965, EC 4.2.1.59). Catalysed by 3-hydroxyacyl-[acyl-carrier-protein] dehydratase: fabZ.
20) trans-Dodec-2-enoyl-[acp] <=> Dodecanoyl-[acyl-carrier protein]. Dodecanoyl-[acyl-carrier protein] + NAD+ <=> trans-Dodec-2-enoyl-[acp] + NADH + H+ (R04724, EC 1.3.1.9). Catalysed by enoyl-[acyl-carrier protein] reductase I: fabI. Alternatively: Dodecanoyl-[acyl-carrier protein] + NADP+ <=> trans-Dodec-2-enoyl-[acp] + NADPH + H+ (R04725, EC 1.3.1.10). Catalysed by enoyl-[acyl-carrier protein] reductase I: fabI.
21) Dodecanoyl-[acyl-carrier protein] + Malonyl-[acyl-carrier protein] <=> 3-Oxotetradecanoyl-[acp]. Dodecanoyl-[acyl-carrier protein] + Malonyl-[acyl-carrier protein] <=> 3-Oxotetradecanoyl-[acp] + CO2 + Acyl-carrier protein (R04726, EC 2.3.1.179). Catalysed by 3-oxoacyl-[acyl-carrier-protein] synthase II: NJU99_01980.
22) 3-Oxotetradecanoyl-[acp] <=> (3R)-3-Hydroxytetradecanoyl-[acyl-carrier protein]. (3R)-3-Hydroxytetradecanoyl-[acyl-carrier protein] + NADP+ <=> 3-Oxotetradecanoyl-[acp] + NADPH + H+ (R04566, EC 1.1.1.100). Catalysed by 3-oxoacyl-[acyl-carrier protein] reductase: fabG, NJU99_03805.
23) (3R)-3-Hydroxytetradecanoyl-[acyl-carrier protein] <=> trans-Tetradec-2-enoyl-[acp]. (3R)-3-Hydroxytetradecanoyl-[acyl-carrier protein] <=> trans-Tetradec-2-enoyl-[acp] + H2O (R04568, EC 4.2.1.59). Catalysed by 3-hydroxyacyl-[acyl-carrier-protein] dehydratase: fabZ.
24) trans-Tetradec-2-enoyl-[acp] <=> Tetradecanoyl-[acp]. Tetradecanoyl-[acp] + NAD+ <=> trans-Tetradec-2-enoyl-[acp] + NADH + H+ (R04966, EC 1.3.1.9). Catalysed by enoyl-[acyl-carrier protein] reductase I: fabI. Alternatively: Tetradecanoyl-[acp] + NADP+ <=> trans-Tetradec-2-enoyl-[acp] + NADPH + H+ (R04967, EC 1.3.1.10). Catalysed by enoyl-[acyl-carrier protein] reductase I: fabI.
25) Tetradecanoyl-[acp] + Malonyl-[acyl-carrier protein] <=> 3-Oxohexadecanoyl-[acp]. Tetradecanoyl-[acp] + Malonyl-[acyl-carrier protein] <=> 3-Oxohexadecanoyl-[acp] + CO2 + Acyl-carrier protein (R04968, EC 2.3.1.179). Catalysed by 3-oxoacyl-[acyl-carrier-protein] synthase II: NJU99_01980.
26) 3-Oxohexadecanoyl-[acp] <=> (3R)-3-Hydroxypalmitoyl-[acyl-carrier protein]. (3R)-3-Hydroxypalmitoyl-[acyl-carrier protein] + NADP+ <=> 3-Oxohexadecanoyl-[acp] + NADPH + H+ (R04543, EC 1.1.1.100). Catalysed by 3-oxoacyl-[acyl-carrier protein] reductase: fabG, NJU99_03805.
27) (3R)-3-Hydroxypalmitoyl-[acyl-carrier protein] <=> trans-Hexadec-2-enoyl-[acp]. (3R)-3-Hydroxypalmitoyl-[acyl-carrier protein] <=> trans-Hexadec-2-enoyl-[acp] + H2O (R04544, EC 4.2.1.59). Catalysed by 3-hydroxyacyl-[acyl-carrier-protein] dehydratase: fabZ.
28) trans-Hexadec-2-enoyl-[acp] <=> Hexadecanoyl-[acp]. Hexadecanoyl-[acp] + NAD+ <=> trans-Hexadec-2-enoyl-[acp] + NADH + H+ (R04969, EC 1.3.1.9). Catalysed by enoyl-[acyl-carrier protein] reductase I: fabI. Alternatively: Hexadecanoyl-[acp] + NADP+ <=> trans-Hexadec-2-enoyl-[acp] + NADPH + H+ (R04970, EC 1.3.1.10). Catalysed by enoyl-[acyl-carrier protein] reductase I: fabI.

Reaction sequence 2 (genes listed for only part of it):
1) Palmitoyl-CoA <=> trans-Hexadec-2-enoyl-CoA. Palmitoyl-CoA + FAD <=> trans-Hexadec-2-enoyl-CoA + FADH2 (R01279, EC 1.3.99.-). Catalysed by acyl-CoA dehydrogenase: NJU99_06180.
2) trans-Hexadec-2-enoyl-CoA <=> (S)-3-Hydroxyhexadecanoyl-CoA. (S)-3-Hydroxyhexadecanoyl-CoA <=> trans-Hexadec-2-enoyl-CoA + H2O (R04738, EC 4.2.1.17). Catalysed by 3-hydroxyacyl-CoA dehydrogenase / enoyl-CoA hydratase / 3-hydroxybutyryl-CoA epimerase: NJU99_06185.
3) (S)-3-Hydroxyhexadecanoyl-CoA <=> 3-Oxopalmitoyl-CoA. (S)-3-Hydroxyhexadecanoyl-CoA + NAD+ <=> 3-Oxopalmitoyl-CoA + NADH + H+ (R04737, EC 1.1.1.35). Catalysed by 3-hydroxyacyl-CoA dehydrogenase / enoyl-CoA hydratase / 3-hydroxybutyryl-CoA epimerase: NJU99_06185.
4) 3-Oxopalmitoyl-CoA <=> Tetradecanoyl-CoA + Acetyl-CoA. Tetradecanoyl-CoA + Acetyl-CoA <=> CoA + 3-Oxopalmitoyl-CoA (R03991, EC 2.3.1.16). Catalysed by acetyl-CoA acyltransferase: NJU99_06190.
5) Tetradecanoyl-CoA <=> trans-Tetradec-2-enoyl-CoA. Tetradecanoyl-CoA + FAD <=> trans-Tetradec-2-enoyl-CoA + FADH2 (R03990, EC 1.3.99.-). Catalysed by acyl-CoA dehydrogenase: NJU99_06180.
6) trans-Tetradec-2-enoyl-CoA <=> (S)-3-Hydroxytetradecanoyl-CoA. (S)-3-Hydroxytetradecanoyl-CoA <=> trans-Tetradec-2-enoyl-CoA + H2O (R04740, EC 4.2.1.17). Catalysed by 3-hydroxyacyl-CoA dehydrogenase / enoyl-CoA hydratase / 3-hydroxybutyryl-CoA epimerase: NJU99_06185.
7) (S)-3-Hydroxytetradecanoyl-CoA <=> 3-Oxotetradecanoyl-CoA. (S)-3-Hydroxytetradecanoyl-CoA + NAD+ <=> 3-Oxotetradecanoyl-CoA + NADH (R04739, EC 1.1.1.35). Catalysed by 3-hydroxyacyl-CoA dehydrogenase / enoyl-CoA hydratase / 3-hydroxybutyryl-CoA epimerase: NJU99_06185.
8) 3-Oxotetradecanoyl-CoA <=> Lauroyl-CoA + Acetyl-CoA. Lauroyl-CoA + Acetyl-CoA <=> CoA + 3-Oxotetradecanoyl-CoA (R03858, EC 2.3.1.16). Catalysed by acetyl-CoA acyltransferase: NJU99_06190.
9) Lauroyl-CoA <=> 2-trans-Dodecenoyl-CoA. Lauroyl-CoA + FAD <=> 2-trans-Dodecenoyl-CoA + FADH2 (R03857, EC 1.3.99.-). Catalysed by acyl-CoA dehydrogenase: NJU99_06180.
10) 2-trans-Dodecenoyl-CoA <=> (S)-3-Hydroxydodecanoyl-CoA. (S)-3-Hydroxydodecanoyl-CoA <=> 2-trans-Dodecenoyl-CoA + H2O (R04170, EC 4.2.1.17). Catalysed by 3-hydroxyacyl-CoA dehydrogenase / enoyl-CoA hydratase / 3-hydroxybutyryl-CoA epimerase: NJU99_06185.
11) (S)-3-Hydroxydodecanoyl-CoA <=> 3-Oxododecanoyl-CoA. (S)-3-Hydroxydodecanoyl-CoA + NAD+ <=> 3-Oxododecanoyl-CoA + NADH + H+ (R04741, EC 1.1.1.35). Catalysed by 3-hydroxyacyl-CoA dehydrogenase / enoyl-CoA hydratase / 3-hydroxybutyryl-CoA epimerase: NJU99_06185.
12) 3-Oxododecanoyl-CoA <=> Decanoyl-CoA + Acetyl-CoA. Decanoyl-CoA + Acetyl-CoA <=> CoA + 3-Oxododecanoyl-CoA (R04742, EC 2.3.1.16). Catalysed by acetyl-CoA acyltransferase: NJU99_06190.
13) Decanoyl-CoA <=> trans-Dec-2-enoyl-CoA. Decanoyl-CoA + FAD <=> trans-Dec-2-enoyl-CoA + FADH2 (R04754, EC 1.3.99.-). Catalysed by acyl-CoA dehydrogenase: NJU99_06180.
14) trans-Dec-2-enoyl-CoA <=> (S)-Hydroxydecanoyl-CoA. (S)-Hydroxydecanoyl-CoA <=> trans-Dec-2-enoyl-CoA + H2O (R04744, EC 4.2.1.17). Catalysed by 3-hydroxyacyl-CoA dehydrogenase / enoyl-CoA hydratase / 3-hydroxybutyryl-CoA epimerase: NJU99_06185.
15) (S)-Hydroxydecanoyl-CoA <=> 3-Oxodecanoyl-CoA. Reaction R04743. No gene is listed for this step.
16) 3-Oxodecanoyl-CoA <=> Octanoyl-CoA + Acetyl-CoA. Octanoyl-CoA + Acetyl-CoA <=> CoA + 3-Oxodecanoyl-CoA (R03778, EC 2.3.1.16). Catalysed by acetyl-CoA acyltransferase: NJU99_06190.
17) Octanoyl-CoA <=> trans-Oct-2-enoyl-CoA. Octanoyl-CoA + FAD <=> trans-Oct-2-enoyl-CoA + FADH2 (R03777, EC 1.3.99.-). Catalysed by acyl-CoA dehydrogenase: NJU99_06180.
18) trans-Oct-2-enoyl-CoA <=> (S)-3-Hydroxyoctanoyl-CoA. (S)-3-Hydroxyoctanoyl-CoA <=> trans-Oct-2-enoyl-CoA + H2O (R04746, EC 4.2.1.17). Catalysed by 3-hydroxyacyl-CoA dehydrogenase / enoyl-CoA hydratase / 3-hydroxybutyryl-CoA epimerase: NJU99_06185.
19) (S)-3-Hydroxyoctanoyl-CoA <=> 3-Oxooctanoyl-CoA. (S)-3-Hydroxyoctanoyl-CoA + NAD+ <=> 3-Oxooctanoyl-CoA + NADH + H+ (R04745, EC 1.1.1.35). Catalysed by 3-hydroxyacyl-CoA dehydrogenase / enoyl-CoA hydratase / 3-hydroxybutyryl-CoA epimerase: NJU99_06185.
20) 3-Oxooctanoyl-CoA <=> Hexanoyl-CoA + Acetyl-CoA. Hexanoyl-CoA + Acetyl-CoA <=> CoA + 3-Oxooctanoyl-CoA (R04747, EC 2.3.1.16). Catalysed by acetyl-CoA acyltransferase: NJU99_06190.
21) Hexanoyl-CoA <=> trans-Hex-2-enoyl-CoA. Hexanoyl-CoA + FAD <=> trans-Hex-2-enoyl-CoA + FADH2 (R04751, EC 1.3.8.1, 1.3.99.-). Catalysed by butyryl-CoA dehydrogenase: NJU99_00305; acyl-CoA dehydrogenase: NJU99_06180.
22) trans-Hex-2-enoyl-CoA <=> (S)-Hydroxyhexanoyl-CoA. (S)-Hydroxyhexanoyl-CoA <=> trans-Hex-2-enoyl-CoA + H2O (R04749, EC 4.2.1.17). Catalysed by 3-hydroxyacyl-CoA dehydrogenase / enoyl-CoA hydratase / 3-hydroxybutyryl-CoA epimerase: NJU99_06185.
23) (S)-Hydroxyhexanoyl-CoA <=> 3-Oxohexanoyl-CoA. (S)-Hydroxyhexanoyl-CoA + NAD+ <=> 3-Oxohexanoyl-CoA + NADH + H+ (R04748, EC 1.1.1.35). Catalysed by 3-hydroxyacyl-CoA dehydrogenase / enoyl-CoA hydratase / 3-hydroxybutyryl-CoA epimerase: NJU99_06185.
24) 3-Oxohexanoyl-CoA <=> Butanoyl-CoA + Acetyl-CoA. Acetyl-CoA + Butanoyl-CoA <=> CoA + 3-Oxohexanoyl-CoA (R01177, EC 2.3.1.16, 2.3.1.9). Catalysed by acetyl-CoA C-acetyltransferase: NJU99_00355, NJU99_06190.
25) Butanoyl-CoA <=> Crotonoyl-CoA. Butanoyl-CoA + FAD <=> FADH2 + Crotonoyl-CoA (R01175, EC 1.3.8.1, 1.3.99.-). Catalysed by butyryl-CoA dehydrogenase: NJU99_00305; acyl-CoA dehydrogenase: NJU99_06180.
26) Crotonoyl-CoA <=> (S)-3-Hydroxybutanoyl-CoA. (S)-3-Hydroxybutanoyl-CoA <=> Crotonoyl-CoA + H2O (R03026, EC 4.2.1.17). Catalysed by 3-hydroxyacyl-CoA dehydrogenase / enoyl-CoA hydratase / 3-hydroxybutyryl-CoA epimerase: NJU99_06185.
27) (S)-3-Hydroxybutanoyl-CoA <=> Acetoacetyl-CoA. (S)-3-Hydroxybutanoyl-CoA + NAD+ <=> Acetoacetyl-CoA + NADH + H+ (R01975, EC 1.1.1.35). Catalysed by 3-hydroxyacyl-CoA dehydrogenase / enoyl-CoA hydratase / 3-hydroxybutyryl-CoA epimerase: NJU99_06185.
28) Acetoacetyl-CoA <=> Acetyl-CoA. 2 Acetyl-CoA <=> CoA + Acetoacetyl-CoA (R00238, EC 2.3.1.16, 2.3.1.9). Catalysed by acetyl-CoA C-acetyltransferase: NJU99_00355, NJU99_06190.

Reaction sequence 3:
1) Catechol <=> 2-Hydroxymuconate semialdehyde. Catechol + Oxygen <=> 2-Hydroxymuconate semialdehyde (R00816, EC 1.13.11.2). Catalysed by catechol 2,3-dioxygenase: NJU99_01625.
2) 2-Hydroxymuconate semialdehyde <=> 2-Hydroxymuconate. 2-Hydroxymuconate semialdehyde + NAD+ + H2O <=> 2-Hydroxymuconate + NADH + H+ (R02762, EC 1.2.1.85). Catalysed by aminomuconate-semialdehyde/2-hydroxymuconate-6-semialdehyde dehydrogenase: NJU99_01635.
3) 2-Hydroxymuconate <=> gamma-Oxalocrotonate (R03966, EC 5.3.2.6). Catalysed by 4-oxalocrotonate tautomerase: NJU99_01660, NJU99_05275.
4) gamma-Oxalocrotonate <=> 2-Hydroxy-2,4-pentadienoate. gamma-Oxalocrotonate <=> 2-Hydroxy-2,4-pentadienoate + CO2 (R02602, EC 4.1.1.77). Catalysed by 2-oxo-3-hexenedioate decarboxylase: dmpH (NJU99_01655).
* Alternative to steps 2-4: 2-Hydroxymuconate semialdehyde <=> 2-Hydroxy-2,4-pentadienoate. 2-Hydroxy-2,4-pentadienoate + Formate <=> 2-Hydroxymuconate semialdehyde + H2O (R02604, EC 3.7.1.9). Catalysed by 2-hydroxymuconate-semialdehyde hydrolase: NJU99_01670.
5) 2-Hydroxy-2,4-pentadienoate <=> 4-Hydroxy-2-oxopentanoate. 2-Hydroxy-2,4-pentadienoate + H2O <=> 4-Hydroxy-2-oxopentanoate (R02601, EC 4.2.1.80). Catalysed by 2-oxopent-4-enoate/cis-2-oxohex-4-enoate hydratase: dmpE (NJU99_01640).
6) 4-Hydroxy-2-oxopentanoate <=> Pyruvate + Acetaldehyde. Acetaldehyde + Pyruvate <=> 4-Hydroxy-2-oxopentanoate (R00750, EC 4.1.3.39). Catalysed by 4-hydroxy 2-oxovalerate aldolase: NJU99_05965; 4-hydroxy-2-oxovalerate/4-hydroxy-2-oxohexanoate aldolase: dmpG (NJU99_01650).
7) Acetaldehyde <=> Acetyl-CoA. Acetaldehyde + CoA + NAD+ <=> Acetyl-CoA + NADH + H+ (R00228, EC 1.2.1.10). Catalysed by acetaldehyde/propanal dehydrogenase: NJU99_01645.
8) New starting compound: 4-Methylcatechol <=> 2-Hydroxy-5-methyl-cis,cis-muconic semialdehyde. 4-Methylcatechol + Oxygen <=> 2-Hydroxy-5-methyl-cis,cis-muconic semialdehyde (R05295, EC 1.13.11.2). Catalysed by catechol 2,3-dioxygenase: NJU99_01625.
9) 2-Hydroxy-5-methyl-cis,cis-muconic semialdehyde <=> 2-Hydroxy-5-methyl-cis,cis-muconate. 2-Hydroxy-5-methyl-cis,cis-muconic semialdehyde + NAD+ + H2O <=> 2-Hydroxy-5-methyl-cis,cis-muconate + NADH + H+ (R05353, EC 1.2.1.85). Catalysed by aminomuconate-semialdehyde/2-hydroxymuconate-6-semialdehyde dehydrogenase: NJU99_01635.
10) 2-Hydroxy-5-methyl-cis,cis-muconate <=> 2-Oxo-5-methyl-cis-muconate (R05389, EC 5.3.2.6). Catalysed by 4-oxalocrotonate tautomerase: NJU99_01660, NJU99_05275.
11) 2-Oxo-5-methyl-cis-muconate <=> 2-Hydroxy-cis-hex-2,4-dienoate. 2-Oxo-5-methyl-cis-muconate <=> 2-Hydroxy-cis-hex-2,4-dienoate + CO2 (R05374, EC 4.1.1.77). Catalysed by 2-oxo-3-hexenedioate decarboxylase: dmpH.
* Alternative to steps 9-11: 2-Hydroxy-5-methyl-cis,cis-muconic semialdehyde <=> 2-Hydroxy-cis-hex-2,4-dienoate. 2-Hydroxy-5-methyl-cis,cis-muconic semialdehyde + H2O <=> Formate + 2-Hydroxy-cis-hex-2,4-dienoate (R05865, EC 3.7.1.9). Catalysed by 2-hydroxymuconate-semialdehyde hydrolase: NJU99_01670.
12) 2-Hydroxy-cis-hex-2,4-dienoate <=> 4-Hydroxy-2-oxohexanoic acid. 2-Hydroxy-cis-hex-2,4-dienoate + H2O <=> 4-Hydroxy-2-oxohexanoic acid (R05864, EC 4.2.1.132). Catalysed by 2-oxopent-4-enoate/cis-2-oxohex-4-enoate hydratase: dmpE.
13) 4-Hydroxy-2-oxohexanoic acid <=> Pyruvate + Propanal. Propanal + Pyruvate <=> 4-Hydroxy-2-oxohexanoic acid (R05298, EC 4.1.3.43). Catalysed by 4-hydroxy-2-oxovalerate/4-hydroxy-2-oxohexanoate aldolase: dmpG.
14) Propanal <=> Propanoyl-CoA. Propanal + NAD+ + CoA <=> Propanoyl-CoA + NADH + H+ (R09097, EC 1.2.1.87). Catalysed by acetaldehyde/propanal dehydrogenase: NJU99_01645.

Reaction sequence 4:
1) 5-Phospho-alpha-D-ribose 1-diphosphate + L-Glutamine <=> 5-Phosphoribosylamine. 5-Phosphoribosylamine + Diphosphate + L-Glutamate <=> L-Glutamine + 5-Phospho-alpha-D-ribose 1-diphosphate + H2O (R01072, EC 2.4.2.14). Catalysed by amidophosphoribosyltransferase: purF (NJU99_01775).
2) 5-Phosphoribosylamine <=> 5'-Phosphoribosylglycinamide. ATP + 5-Phosphoribosylamine + Glycine <=> ADP + Orthophosphate + 5'-Phosphoribosylglycinamide (R04144, EC 6.3.4.13). Catalysed by phosphoribosylamine---glycine ligase: purD (NJU99_07985).
3) 5'-Phosphoribosylglycinamide <=> 5'-Phosphoribosyl-N-formylglycinamide. 10-Formyltetrahydrofolate + 5'-Phosphoribosylglycinamide <=> Tetrahydrofolate + 5'-Phosphoribosyl-N-formylglycinamide (R04325, EC 2.1.2.2). Catalysed by phosphoribosylglycinamide formyltransferase 1: purN (NJU99_14880). Alternatively: Formate + ATP + 5'-Phosphoribosylglycinamide <=> ADP + Orthophosphate + 5'-Phosphoribosyl-N-formylglycinamide (R06974, EC 6.3.1.21). Catalysed by phosphoribosylglycinamide formyltransferase 2: purT (NJU99_00850).
4) 5'-Phosphoribosyl-N-formylglycinamide <=> 2-(Formamido)-N1-(5'-phosphoribosyl)acetamidine. ATP + 5'-Phosphoribosyl-N-formylglycinamide + L-Glutamine + H2O <=> ADP + Orthophosphate + 2-(Formamido)-N1-(5'-phosphoribosyl)acetamidine + L-Glutamate (R04463, EC 6.3.5.3). Catalysed by phosphoribosylformylglycinamidine synthase subunit PurS: purS (NJU99_01455); phosphoribosylformylglycinamidine synthase subunit PurQ / glutaminase: purQ (NJU99_01460); phosphoribosylformylglycinamidine synthase subunit PurL: purL (NJU99_11490).
5) 2-(Formamido)-N1-(5'-phosphoribosyl)acetamidine <=> Aminoimidazole ribotide. ATP + 2-(Formamido)-N1-(5'-phosphoribosyl)acetamidine <=> ADP + Orthophosphate + Aminoimidazole ribotide (R04208, EC 6.3.3.1). Catalysed by phosphoribosylformylglycinamidine cyclo-ligase: purM (NJU99_00875).
6) Aminoimidazole ribotide <=> 5-Carboxyamino-1-(5-phospho-D-ribosyl)imidazole. ATP + Aminoimidazole ribotide + HCO3- <=> ADP + Orthophosphate + 5-Carboxyamino-1-(5-phospho-D-ribosyl)imidazole (R07404, EC 6.3.4.18). Catalysed by 5-(carboxyamino)imidazole ribonucleotide synthase: NJU99_02425.
7) 5-Carboxyamino-1-(5-phospho-D-ribosyl)imidazole <=> 1-(5-Phospho-D-ribosyl)-5-amino-4-imidazolecarboxylate (R07405, EC 5.4.99.18). Catalysed by 5-(carboxyamino)imidazole ribonucleotide mutase: purE (NJU99_02430).
8) 1-(5-Phospho-D-ribosyl)-5-amino-4-imidazolecarboxylate <=> 1-(5'-Phosphoribosyl)-5-amino-4-(N-succinocarboxamide)-imidazole. ATP + 1-(5-Phospho-D-ribosyl)-5-amino-4-imidazolecarboxylate + L-Aspartate <=> ADP + Orthophosphate + 1-(5'-Phosphoribosyl)-5-amino-4-(N-succinocarboxamide)-imidazole (R04591, EC 6.3.2.6). Catalysed by phosphoribosylaminoimidazole-succinocarboxamide synthase: NJU99_01450.
9) 1-(5'-Phosphoribosyl)-5-amino-4-(N-succinocarboxamide)-imidazole <=> 1-(5'-Phosphoribosyl)-5-amino-4-imidazolecarboxamide. 1-(5'-Phosphoribosyl)-5-amino-4-(N-succinocarboxamide)-imidazole <=> Fumarate + 1-(5'-Phosphoribosyl)-5-amino-4-imidazolecarboxamide (R04559, EC 4.3.2.2). Catalysed by adenylosuccinate lyase: purB (NJU99_00070).
10) 1-(5'-Phosphoribosyl)-5-amino-4-imidazolecarboxamide <=> 1-(5'-Phosphoribosyl)-5-formamido-4-imidazolecarboxamide. 10-Formyltetrahydrofolate + 1-(5'-Phosphoribosyl)-5-amino-4-imidazolecarboxamide <=> Tetrahydrofolate + 1-(5'-Phosphoribosyl)-5-formamido-4-imidazolecarboxamide (R04560, EC 2.1.2.3). Catalysed by phosphoribosylaminoimidazolecarboxamide formyltransferase / IMP cyclohydrolase: purH (NJU99_11485).
11) 1-(5'-Phosphoribosyl)-5-formamido-4-imidazolecarboxamide <=> IMP. IMP + H2O <=> 1-(5'-Phosphoribosyl)-5-formamido-4-imidazolecarboxamide (R01127, EC 3.5.4.10). Catalysed by phosphoribosylaminoimidazolecarboxamide formyltransferase / IMP cyclohydrolase: purH.

Reaction sequence 5:
1) Pyruvate <=> (S)-2-Acetolactate. (S)-2-Acetolactate + CO2 <=> 2 Pyruvate (R00226, EC 2.2.1.6). Catalysed by acetolactate synthase I/II/III large subunit: NJU99_08025, NJU99_14700; acetolactate synthase I/III small subunit: ilvN (NJU99_08020).
2) (S)-2-Acetolactate <=> 3-Hydroxy-3-methyl-2-oxobutanoic acid (R05071, EC 1.1.1.86). Catalysed by ketol-acid reductoisomerase: ilvC (NJU99_13250).
3) 3-Hydroxy-3-methyl-2-oxobutanoic acid => (R)-2,3-Dihydroxy-3-methylbutanoate. (R)-2,3-Dihydroxy-3-methylbutanoate + NADP+ <=> 3-Hydroxy-3-methyl-2-oxobutanoic acid + NADPH + H+ (R04440, EC 1.1.1.86). Catalysed by ketol-acid reductoisomerase: ilvC.
* Alternative to steps 2-3: (S)-2-Acetolactate => (R)-2,3-Dihydroxy-3-methylbutanoate. (R)-2,3-Dihydroxy-3-methylbutanoate + NADP+ <=> (S)-2-Acetolactate + NADPH + H+ (R04439, EC 1.1.1.86). Catalysed by ketol-acid reductoisomerase: ilvC.
4) (R)-2,3-Dihydroxy-3-methylbutanoate <=> 3-Methyl-2-oxobutanoic acid. (R)-2,3-Dihydroxy-3-methylbutanoate <=> 3-Methyl-2-oxobutanoic acid + H2O (R04441, EC 4.2.1.9). Catalysed by dihydroxy-acid dehydratase: ilvD (NJU99_13820).
5) 3-Methyl-2-oxobutanoic acid <=> L-Valine. L-Valine + 2-Oxoglutarate <=> 3-Methyl-2-oxobutanoic acid + L-Glutamate (R01214, EC 2.6.1.42). Catalysed by branched-chain amino acid aminotransferase: NJU99_00995.
6) New starting compound: 2-Oxobutanoate <=> (S)-2-Aceto-2-hydroxybutanoate. Pyruvate + 2-Oxobutanoate <=> (S)-2-Aceto-2-hydroxybutanoate + CO2 (R08648, EC 2.2.1.6). Catalysed by acetolactate synthase I/II/III large subunit: NJU99_08025, NJU99_14700; acetolactate synthase I/III small subunit: ilvN.
7) (S)-2-Aceto-2-hydroxybutanoate <=> (R)-3-Hydroxy-3-methyl-2-oxopentanoate (R05069, EC 1.1.1.86). Catalysed by ketol-acid reductoisomerase: ilvC.
8) (R)-3-Hydroxy-3-methyl-2-oxopentanoate => (R)-2,3-Dihydroxy-3-methylpentanoate. (R)-2,3-Dihydroxy-3-methylpentanoate + NADP+ <=> (R)-3-Hydroxy-3-methyl-2-oxopentanoate + NADPH + H+ (R05068, EC 1.1.1.86). Catalysed by ketol-acid reductoisomerase: ilvC.
9) (R)-2,3-Dihydroxy-3-methylpentanoate <=> (S)-3-Methyl-2-oxopentanoic acid. (R)-2,3-Dihydroxy-3-methylpentanoate <=> (S)-3-Methyl-2-oxopentanoic acid + H2O (R05070, EC 4.2.1.9). Catalysed by dihydroxy-acid dehydratase: ilvD.
10) (S)-3-Methyl-2-oxopentanoic acid <=> L-Isoleucine. L-Isoleucine + 2-Oxoglutarate <=> (S)-3-Methyl-2-oxopentanoic acid + L-Glutamate (R02199, EC 2.6.1.42). Catalysed by branched-chain amino acid aminotransferase: NJU99_00995.

Reaction sequence 6:
1) L-Glutamate <=> L-Glutamyl-tRNA(Glu). tRNA(Glu) + L-Glutamate + ATP <=> L-Glutamyl-tRNA(Glu) + Diphosphate + AMP (R05578, EC 6.1.1.17). Catalysed by glutamyl-tRNA synthetase: gltX (NJU99_00535), gltX (NJU99_07855).
2) L-Glutamyl-tRNA(Glu) <=> (S)-4-Amino-5-oxopentanoate. L-Glutamyl-tRNA(Glu) + NADPH + H+ <=> (S)-4-Amino-5-oxopentanoate + tRNA(Glu) + NADP+ (R04109, EC 1.2.1.70). Catalysed by glutamyl-tRNA reductase: hemA (NJU99_02660).
3) (S)-4-Amino-5-oxopentanoate <=> 5-Aminolevulinate. 5-Aminolevulinate <=> (S)-4-Amino-5-oxopentanoate (R02272, EC 5.4.3.8). Catalysed by glutamate-1-semialdehyde 2,1-aminomutase: hemL (NJU99_06515).
4) 5-Aminolevulinate <=> Porphobilinogen. 2 5-Aminolevulinate <=> Porphobilinogen + 2 H2O (R00036, EC 4.2.1.24). Catalysed by porphobilinogen synthase: hemB (NJU99_07710).
5) Porphobilinogen <=> Hydroxymethylbilane. 4 Porphobilinogen + H2O <=> Hydroxymethylbilane + 4 Ammonia (R00084, EC 2.5.1.61). Catalysed by hydroxymethylbilane synthase: hemC (NJU99_12965).
6) Hydroxymethylbilane <=> Uroporphyrinogen III. Hydroxymethylbilane <=> Uroporphyrinogen III + H2O (R03165, EC 4.2.1.75). Catalysed by uroporphyrinogen-III synthase: NJU99_07990.
7) Uroporphyrinogen III <=> Coproporphyrinogen III. Uroporphyrinogen III <=> Coproporphyrinogen III + 4 CO2 (R03197, EC 4.1.1.37). Catalysed by uroporphyrinogen decarboxylase: hemE (NJU99_10345).
8) Coproporphyrinogen III <=> Protoporphyrinogen IX. Coproporphyrinogen III + Oxygen <=> Protoporphyrinogen IX + 2 CO2 + 2 H2O (R03220, EC 1.3.3.3). Catalysed by coproporphyrinogen III oxidase: NJU99_06695. Alternatively: Coproporphyrinogen III + 2 S-Adenosyl-L-methionine <=> Protoporphyrinogen IX + 2 CO2 + 2 L-Methionine + 2 5'-Deoxyadenosine (R06895, EC 1.3.98.3). Catalysed by oxygen-independent coproporphyrinogen III oxidase: hemN (NJU99_07700).
9) Protoporphyrinogen IX <=> Protoporphyrin. Protoporphyrinogen IX + 3 Acceptor <=> Protoporphyrin + 3 Reduced acceptor (R12605, EC 1.3.99.-). Catalysed by protoporphyrinogen IX oxidase: hemJ (NJU99_00485).
10) Protoporphyrin <=> Heme. Protoporphyrin + Fe2+ <=> Heme + 2 H+ (R00310, EC 4.98.1.1). Catalysed by protoporphyrin/coproporphyrin ferrochelatase: hemH (NJU99_03550).

Reaction sequence 7:
1) 5-Phospho-alpha-D-ribose 1-diphosphate <=> 1-(5-Phospho-D-ribosyl)-ATP. 1-(5-Phospho-D-ribosyl)-ATP + Diphosphate <=> ATP + 5-Phospho-alpha-D-ribose 1-diphosphate (R01071, EC 2.4.2.17). Catalysed by ATP phosphoribosyltransferase: hisG (NJU99_02175).
2) 1-(5-Phospho-D-ribosyl)-ATP <=> Phosphoribosyl-AMP. 1-(5-Phospho-D-ribosyl)-ATP + H2O <=> Phosphoribosyl-AMP + Diphosphate (R04035, EC 3.6.1.31). Catalysed by phosphoribosyl-AMP cyclohydrolase / phosphoribosyl-ATP pyrophosphohydrolase: hisIE (NJU99_00980).
3) Phosphoribosyl-AMP <=> 5-(5-Phospho-D-ribosylaminoformimino)-1-(5-phosphoribosyl)-imidazole-4-carboxamide. Phosphoribosyl-AMP + H2O <=> 5-(5-Phospho-D-ribosylaminoformimino)-1-(5-phosphoribosyl)-imidazole-4-carboxamide (R04037, EC 3.5.4.19). Catalysed by phosphoribosyl-AMP cyclohydrolase / phosphoribosyl-ATP pyrophosphohydrolase: hisIE.
4) 5-(5-Phospho-D-ribosylaminoformimino)-1-(5-phosphoribosyl)-imidazole-4-carboxamide <=> N-(5'-Phospho-D-1'-ribulosylformimino)-5-amino-1-(5''-phospho-D-ribosyl)-4-imidazolecarboxamide (R04640, EC 5.3.1.16). Catalysed by phosphoribosylformimino-5-aminoimidazole carboxamide ribotide isomerase: hisA (NJU99_03205).
5) N-(5'-Phospho-D-1'-ribulosylformimino)-5-amino-1-(5''-phospho-D-ribosyl)-4-imidazolecarboxamide <=> D-erythro-1-(Imidazol-4-yl)glycerol 3-phosphate. N-(5'-Phospho-D-1'-ribulosylformimino)-5-amino-1-(5''-phospho-D-ribosyl)-4-imidazolecarboxamide + L-Glutamine <=> D-erythro-1-(Imidazol-4-yl)glycerol 3-phosphate + 1-(5'-Phosphoribosyl)-5-amino-4-imidazolecarboxamide + L-Glutamate (R04558, EC 4.3.2.10). Catalysed by imidazole glycerol-phosphate synthase subunit HisF: hisF (NJU99_00515); imidazole glycerol-phosphate synthase subunit HisH: hisH (NJU99_03215).
6) D-erythro-1-(Imidazol-4-yl)glycerol 3-phosphate <=> 3-(Imidazol-4-yl)-2-oxopropyl phosphate. D-erythro-1-(Imidazol-4-yl)glycerol 3-phosphate <=> 3-(Imidazol-4-yl)-2-oxopropyl phosphate + H2O (R03457, EC 4.2.1.19). Catalysed by imidazoleglycerol-phosphate dehydratase: hisB (NJU99_09335).
7) 3-(Imidazol-4-yl)-2-oxopropyl phosphate <=> L-Histidinol phosphate. L-Histidinol phosphate + 2-Oxoglutarate <=> 3-(Imidazol-4-yl)-2-oxopropyl phosphate + L-Glutamate (R03243, EC 2.6.1.9). Catalysed by histidinol-phosphate aminotransferase: hisC (NJU99_01530).
8) L-Histidinol phosphate <=> L-Histidinol. L-Histidinol phosphate + H2O <=> L-Histidinol + Orthophosphate (R03013, EC 3.1.3.15). Catalysed by histidinol-phosphatase (PHP family): NJU99_12485.
9) L-Histidinol <=> L-Histidinal. L-Histidinol + NAD+ <=> L-Histidinal + NADH + H+ (R03012, EC 1.1.1.23). Catalysed by histidinol dehydrogenase: hisD (NJU99_02645).
10) L-Histidinal <=> L-Histidine. L-Histidinal + H2O + NAD+ <=> L-Histidine + NADH + H+ (R01163, EC 1.1.1.23). Catalysed by histidinol dehydrogenase: hisD.

Reaction sequence 8:
1) L-Aspartate <=> 4-Phospho-L-aspartate. ATP + L-Aspartate <=> ADP + 4-Phospho-L-aspartate (R00480, EC 2.7.2.4). Catalysed by aspartate kinase: NJU99_07895, NJU99_09820.
2) 4-Phospho-L-aspartate <=> L-Aspartate 4-semialdehyde. L-Aspartate 4-semialdehyde + Orthophosphate + NADP+ <=> 4-Phospho-L-aspartate + NADPH + H+ (R02291, EC 1.2.1.11). Catalysed by aspartate-semialdehyde dehydrogenase: NJU99_10355.
3) L-Aspartate 4-semialdehyde <=> (2S,4S)-4-Hydroxy-2,3,4,5-tetrahydrodipicolinate. L-Aspartate 4-semialdehyde + Pyruvate <=> (2S,4S)-4-Hydroxy-2,3,4,5-tetrahydrodipicolinate + H2O (R10147, EC 4.3.3.7). Catalysed by 4-hydroxy-tetrahydrodipicolinate synthase: dapA (NJU99_10135).
4) (2S,4S)-4-Hydroxy-2,3,4,5-tetrahydrodipicolinate <=> 2,3,4,5-Tetrahydrodipicolinate. 2,3,4,5-Tetrahydrodipicolinate + NAD+ + H2O <=> (2S,4S)-4-Hydroxy-2,3,4,5-tetrahydrodipicolinate + NADH + H+ (R04198, EC 1.17.1.8). Catalysed by 4-hydroxy-tetrahydrodipicolinate reductase: dapB (NJU99_01770). Alternatively: 2,3,4,5-Tetrahydrodipicolinate + NADP+ + H2O <=> (2S,4S)-4-Hydroxy-2,3,4,5-tetrahydrodipicolinate + NADPH + H+ (R04199, EC 1.17.1.8). Catalysed by 4-hydroxy-tetrahydrodipicolinate reductase: dapB.
5) 2,3,4,5-Tetrahydrodipicolinate <=> N-Succinyl-2-L-amino-6-oxoheptanedioate. Succinyl-CoA + 2,3,4,5-Tetrahydrodipicolinate + H2O <=> CoA + N-Succinyl-2-L-amino-6-oxoheptanedioate (R04365, EC 2.3.1.117). Catalysed by 2,3,4,5-tetrahydropyridine-2,6-dicarboxylate N-succinyltransferase: NJU99_06420.
6) N-Succinyl-2-L-amino-6-oxoheptanedioate <=> N-Succinyl-LL-2,6-diaminoheptanedioate. N-Succinyl-LL-2,6-diaminoheptanedioate + 2-Oxoglutarate <=> N-Succinyl-2-L-amino-6-oxoheptanedioate + L-Glutamate (R04475, EC 2.6.1.17). Catalysed by acetylornithine/N-succinyldiaminopimelate aminotransferase: NJU99_13090.
7) N-Succinyl-LL-2,6-diaminoheptanedioate <=> LL-2,6-Diaminoheptanedioate. N-Succinyl-LL-2,6-diaminoheptanedioate + H2O <=> Succinate + LL-2,6-Diaminoheptanedioate (R02734, EC 3.5.1.18). Catalysed by succinyl-diaminopimelate desuccinylase: dapE (NJU99_06900).
8) LL-2,6-Diaminoheptanedioate <=> meso-2,6-Diaminoheptanedioate (R02735, EC 5.1.1.7). Catalysed by diaminopimelate epimerase: dapF (NJU99_00860).
9) meso-2,6-Diaminoheptanedioate <=> L-Lysine. meso-2,6-Diaminoheptanedioate <=> L-Lysine + CO2 (R00451, EC 4.1.1.20). Catalysed by diaminopimelate decarboxylase: lysA (NJU99_01520).

Reaction sequence 9:
1) L-Aspartate <=> 4-Phospho-L-aspartate. Reaction R00480 (NJU99_07895, NJU99_09820), as in step 1 of reaction sequence 8.

This pathway is Metabolic pathways - Arcobacter roscoffensis.
KEGG pathway aros01100
Class: Pathway map
